Cardiolipin Biosynthesis CL(18:4(6Z,9Z,12Z,15Z)/22:6(4Z,7Z,10Z,13Z,16Z,19Z)/18:2(9Z,12Z)/16:0) (SMP0343017)

Organism: Mus musculus
Category: Metabolite Pathway / Metabolic

Summary
Cardiolipin (CL) is an important component of the inner mitochondrial membrane where it constitutes about 20% of the total lipid composition. It is essential for the optimal function of numerous enzymes that are involved in mitochondrial energy metabolism (Wikipedia). Cardiolipin biosynthesis occurs mainly in the mitochondria, but there also exists an alternative synthesis route for CDP-diacylglycerol that takes place in the endoplasmic reticulum. This second route may supplement this pathway. All membrane-localized enzymes are coloured dark green in the image. First, dihydroxyacetone phosphate (or glycerone phosphate) from glycolysis is used by the cytosolic enzyme glycerol-3-phosphate dehydrogenase [NAD(+)] to synthesize sn-glycerol 3-phosphate. Second, the mitochondrial outer membrane enzyme glycerol-3-phosphate acyltransferase esterifies an acyl-group to the sn-1 position of sn-glycerol 3-phosphate to form 1-acyl-sn-glycerol 3-phosphate (lysophosphatidic acid or LPA). Third, the enzyme 1-acyl-sn-glycerol-3-phosphate acyltransferase converts LPA into phosphatidic acid (PA or 1,2-diacyl-sn-glycerol 3-phosphate) by esterifying an acyl-group to the sn-2 position of the glycerol backbone. PA is then transferred to the inner mitochondrial membrane to continue cardiolipin synthesis. Fourth, magnesium-dependent phosphatidate cytidylyltransferase catalyzes the conversion of PA into CDP-diacylglycerol. Fifth, CDP-diacylglycerol--glycerol-3-phosphate 3-phosphatidyltransferase synthesizes phosphatidylglycerophosphate (PGP). Sixth, phosphatidylglycerophosphatase and protein-tyrosine phosphatase dephosphorylates PGP to form phosphatidylglycerol (PG). Last, cardiolipin synthase catalyzes the synthesis of cardiolipin by transferring a phosphatidyl group from a second CDP-diacylglycerol to PG. It requires a divalent metal cation cofactor.

References
PMID 3027100, PMID 3755721, PMID 3015943, PMID 1721057, PMID 16682971, PMID 16141072